Purine metabolism (De novo) in an organism or community that the file does not name
Subsystem of SRR9220221.asm1 (Gibbons-Lab/2021_microbiome_course_data), a genome-scale metabolic model of an organism or community that the file does not name. It holds 3 reactions and 4 genes.
The model file names no subsystems; reactions are grouped by the subsystem or pathway that their identifiers have in BiGG, VMH, KEGG or MetaCyc, so a group may be only a fragment of its pathway.

reaction | equation | compartment | EC | gene rule | PMID
Phosphoribosylamine---glycine ligase | ATP + Glycine + 5-Phospho-beta-D-ribosylamine <-> ADP + N1-(5-Phospho-D-ribosyl)glycinamide + H+ + Phosphate | cytosol | 6.3.4.13 | k141_141_27 | -
Phosphoribosylformylglycinamidine cyclo-ligase | ATP + 2-(Formamido)-N1-(5-phospho-D-ribosyl)acetamidine -> ADP + 5-amino-1-(5-phospho-D-ribosyl)imidazole + Phosphate + H+ | cytosol | 6.3.3.1 | k141_140_42 | -
Phosphoribosylaminoimidazole carboxylase  ATP dependent | 5-amino-1-(5-phospho-D-ribosyl)imidazole + ATP + CO2 + H2O -> 5-amino-1-(5-phospho-D-ribosyl)imidazole-4-carboxylate + ADP + 2 H+ + Phosphate | cytosol | - | k141_104_10 and k141_104_11 | -